ecModel_batch (SysBioChalmers/EnzymeConstrained_humanModels): Heme degradation
Organism: Homo sapiens
3 reactions and 2 genes.

1. Heme Oxygenase 1 (arm)
   5 H+ + heme + 3 NADPH + 3 O2 -> pmet_HOXG  (cytosol)
   Genes: HMOX1 or HMOX2

2. Heme Oxygenase 1 (No1)
   pmet_HOXG [cytosol] + 0.0047646 prot_P09601 [extracellular] -> biliverdin [cytosol] + CO [cytosol] + Fe2+ [cytosol] + 3 H2O [cytosol] + 3 NADP+ [cytosol]
   Genes: HMOX1

3. Heme Oxygenase 1 (No2)
   pmet_HOXG [cytosol] + 0.0047646 prot_P30519 [extracellular] -> biliverdin [cytosol] + CO [cytosol] + Fe2+ [cytosol] + 3 H2O [cytosol] + 3 NADP+ [cytosol]
   Genes: HMOX2

Genes: HMOX1, HMOX2